Path2Models BMID000000141143: Geraniol degradation
Organism: Salmonella typhimurium (strain LT2 / SGSC1412 / ATCC 700720)
4 reactions and 4 genes.
The model assigns no subsystems; reactions are grouped by the KEGG pathway of their KEGG reaction, so a group may be only a fragment of its pathway. Arrows are two-way because the pipeline did not curate directions.

reaction | equation | compartment | EC | gene rule | PMID
MNXR17834_i: 3-methylcrotonyl-CoA:acetyl-CoA C-acyltransferase | CoA + 5-methyl-3-oxo-4-hexenoyl-CoA <=> acetyl-CoA(4-) + 3-methylbut-2-enoyl-CoA | intracellular | 2.3.1.16 | yfcY [STM2389] or fadA [STM3982] | -
MNXR60653_i: 7-methyl-3-oxo-6-octenoyl-CoA:acetyl-CoA C-acyltransferase | CoA + 7-methyl-3-oxooct-6-enoyl-CoA OK <=> acetyl-CoA(4-) + 5-methylhex-4-enoyl-CoA | intracellular | 2.3.1.-, 2.3.1.16 | yfcY [STM2389] or fadA [STM3982] | -
MNXR17833_i: 3-hydroxy-5-methylhex-4-enoyl-CoA:NAD+ oxidoreductase | H(+) + NADH(2-) + 5-methyl-3-oxo-4-hexenoyl-CoA <=> 3-hydroxy-5-methylhex-4-enoyl-CoA + NAD(+) | intracellular | 1.1.1.35 | yfcX [STM2388] or fadB [STM3983] | -
MNXR17832_i: 3-hydroxy-5-methylhex-4-enoyl-CoA hydro-lyase | H2O + (2E)-5-methylhexa-2,4-dienoyl-CoA <=> 3-hydroxy-5-methylhex-4-enoyl-CoA | intracellular | 4.2.1.-, 4.2.1.17 | yfcX [STM2388] or fadB [STM3983] | -